AGORA2 Mycobacterium abscessus 4S 0726 RB: Glutamate metabolism
Organism: Mycobacterium abscessus 4S 0726 RB
10 reactions and 17 genes.
Reactions are grouped by the subsystem they have in other AGORA2 strains.

- D-Glutamate <-> L-glutamate in the cytoplasm. glutamate racemase (EC 5.1.1.3), encoded by 1001727.3.878.peg.
- ATP + L-glutamate + Ammonium -> ADP + L-glutamine + H+ + phosphate in the cytoplasm. Glutamine Synthetase (EC 6.3.1.2), encoded by 1001727.3.1221_18.peg or 1001727.3.1234_18.peg.
- 2 L-glutamate + NADP+ <-> 2-Oxoglutarate + L-glutamine + H+ + NADPH in the cytoplasm. L-Glutamate:NADP+ oxidoreductase (transaminating) (EC 1.4.1.13), encoded by HK00_RS02045 and (HK00_RS14610 or HK00_RS02050).
- 4-Aminobutanoate + 2-Oxoglutarate -> L-glutamate + Succinic semialdehyde in the cytoplasm. 4-aminobutyrate transaminase (EC 2.6.1.19), encoded by HK00_RS05805 or HK00_RS21715.
- L-glutamate + H+ -> 4-Aminobutanoate + CO2 in the cytoplasm. Glutamate Decarboxylase (EC 4.1.1.15), encoded by HK00_RS08280.
- L-glutamate + H2O + NAD+ -> 2-Oxoglutarate + H+ + NADH + Ammonium in the cytoplasm. glutamate dehydrogenase (NAD) (EC 1.4.1.4), encoded by 1001727.3.267_7.peg or 1001727.3.3716_7.peg or 1001727.3.959_7.peg.
- L-glutamate + H2O + NADP+ <-> 2-Oxoglutarate + H+ + NADPH + Ammonium in the cytoplasm. glutamate dehydrogenase (NADP) (EC 1.4.1.4), encoded by 1001727.3.3118_8.peg.
- 2-Oxoglutarate + L-glutamine + H+ + NADH -> 2 L-glutamate + NAD+ in the cytoplasm. glutamate synthase (NADH2) (EC 1.4.1.13), encoded by 1001727.3.1735_1.peg or 1001727.3.4377_1.peg or 1001727.3.4378_2.peg.
- 1-Pyrroline-5-carboxylate + 2 H2O + NAD+ -> L-glutamate + H+ + NADH in the cytoplasm. 1-pyrroline-5-carboxylate dehydrogenase (EC 1.5.1.12), encoded by HK00_RS19465.
- L-Glutamate 5-semialdehyde + H2O + NAD+ -> L-glutamate + 2 H+ + NADH in the cytoplasm. 1-pyrroline-5-carboxylate dehydrogenase (EC 1.5.1.12), encoded by HK00_RS19465.

Genes: HK00_RS05805, HK00_RS21715, 1001727.3.1221_18.peg, 1001727.3.1234_18.peg, HK00_RS08280, 1001727.3.267_7.peg, 1001727.3.3716_7.peg, 1001727.3.959_7.peg, 1001727.3.3118_8.peg, HK00_RS02045, HK00_RS14610, HK00_RS02050, 1001727.3.878.peg, 1001727.3.1735_1.peg, 1001727.3.4377_1.peg, 1001727.3.4378_2.peg, HK00_RS19465